Biosynthesis of ansamycins in Escherichia coli O157:H7 (strain TW14359 / EHEC)
Subsystem of Path2Models BMID000000142028, a genome-scale metabolic model of Escherichia coli O157:H7 (strain TW14359 / EHEC). It holds 1 reaction and 2 genes.
The model assigns no subsystems; reactions are grouped by the KEGG pathway of their KEGG reaction, so a group may be only a fragment of its pathway. Arrows are two-way because the pipeline did not curate directions.

- sedoheptulose 7-phosphate(2-) + 1-deoxy-1-imino-D-erythrose 4-phosphate ⇌ 3-amino-3-deoxy-D-fructose 6-phosphate + D-ribose 5-phosphate in the intracellular. sedoheptulose-7-phosphate:D-glyceraldehyde-3-phosphate glycolaldehydetransferase (EC 2.2.1.-, 2.2.1.1), encoded by ECSP_3403 or ECSP_3905. KEGG R06590.

Genes: ECSP_3403, ECSP_3905